Pathway: Sulfur cycle - Corynebacterium ammoniagenes
KEGG pathway camg01320
Organism: Corynebacterium ammoniagenes (Prokaryotes > Bacteria > Actinomycetota > Corynebacterium)
The steps and any description are KEGG's general ones. This genome's genes are matched to them by orthology.
Class: Pathway map

Sulfur is one of the six most common chemical elements CHNOPS that constitute living organisms. This map shows a biogeochemical cycle of sulfur compounds and how different microorganisms are responsible for chemical transformations under different environments including atmospheric, hydrospheric and lithospheric environments. Details of chemical reactions and responsible enzymes are shown in map00920 for Sulfur metabolism. Here chemical transformations are represented by KEGG modules, including sulfur reduction from elemental sulfur to hydrogen sulfide by sulfur-reducing bacteria and archaea, sulfide oxidation from hydrogen sulfide to elemental sulfur by sulfur-oxidizing phototrophs, sulfur oxidataion from thiosulfate to sulfate by sulfur-oxidizing chemotrophs, dissimilatory sulfate reduction by sulfate-reducing bacteria and archaea, and assimilatory sulfate reduction by both prokaryotes and eukaryotes excluding animals.

Assimilatory sulfate reduction, sulfate => H2S (module M00176, partly present):
Step 1: Sulfate => Adenylyl sulfate. ATP + Sulfate <=> Diphosphate + Adenylyl sulfate (R00529, EC 2.7.7.4). Catalysed by sulfate adenylyltransferase subunit 1: CAMM_11630; sulfate adenylyltransferase subunit 2: CAMM_11635.
Step 2: Adenylyl sulfate => 3'-Phosphoadenylyl sulfate. Reaction R00509. No gene is listed for this step.
Step 3: 3'-Phosphoadenylyl sulfate => Sulfite. Thioredoxin + 3'-Phosphoadenylyl sulfate <=> Thioredoxin disulfide + Sulfite + Adenosine 3',5'-bisphosphate (R02021, EC 1.8.4.8). Catalysed by phosphoadenosine phosphosulfate reductase: CAMM_11640.
Step 4: Sulfite => Hydrogen sulfide. Hydrogen sulfide + 6 Oxidized ferredoxin + 3 H2O <=> Sulfite + 6 Reduced ferredoxin + 6 H+ (R00859, EC 1.8.7.1). Catalysed by sulfite reductase (ferredoxin): CAMM_10010.

Further reactions:
* Hydrogen sulfide => L-Cysteine. O-Acetyl-L-serine + Hydrogen sulfide <=> L-Cysteine + Acetate (R00897, EC 2.5.1.47). Catalysed by cysteine synthase: CAMM_10725.

Modules complete in this genome:
* Cysteine biosynthesis, serine => cysteine (M00021)
